The Consensus Genome-Scale Metabolic Model of Yeast (hongzhonglu/digital_cell_course): tRNA metabolism
Organism: Saccharomyces cerevisiae S288C
24 reactions and 25 genes.

reaction | equation | compartment | EC | gene rule | PMID
arginyl-tRNA synthetase | ATP + L-arginine + tRNA(Arg) -> AMP + Arg-tRNA(Arg) + diphosphate | cytoplasm | 6.1.1.19 | YDR341C | -
Asparaginyl-tRNA synthetase | ATP + L-asparagine + tRNA(Asn) -> AMP + Asn-tRNA(Asn) + diphosphate | cytoplasm | 6.1.1.22 | DED81 [YHR019C] | 9605503
Aspartyl-tRNA synthetase | ATP + L-aspartate + tRNA(Asp) -> AMP + Asp-tRNA(Asp) + diphosphate | cytoplasm | 6.1.1.12 | DPS1 [YLL018C] | 3902099
cysteinyl-tRNA synthetase | ATP + L-cysteine + tRNA(Cys) -> AMP + Cys-tRNA(Cys) + diphosphate | cytoplasm | 6.1.1.16 | CRS1 [YNL247W] | 9523015
glutaminyl-tRNA synthetase | ATP + L-glutamine + tRNA(Gln) -> AMP + diphosphate + Gln-tRNA(Gln) | cytoplasm | 6.1.1.18 | GLN4 [YOR168W] | 2991203
glutamyl-tRNA synthetase | ATP + L-glutamate + tRNA(Glu) -> AMP + diphosphate + Glu-tRNA(Glu) | cytoplasm | 6.1.1.17 | GUS1 [YGL245W] | -
histidyl-tRNA synthetase | ATP + L-histidine + tRNA(His) -> AMP + diphosphate + His-tRNA(His) | cytoplasm | 6.1.1.21 | HTS1 [YPR033C] | 1459448
histidyl-tRNA synthetase | ATP + L-histidine + tRNA(His) -> AMP + diphosphate + His-tRNA(His) | mitochondrion | 6.1.1.21 | HTS1 [YPR033C] | 1459448
isoleucyl-tRNA synthetase | ATP + L-isoleucine + tRNA(Ile) -> AMP + diphosphate + Ile-tRNA(Ile) | cytoplasm | 6.1.1.5 | ILS1 [YBL076C] | 7619074
leucyl-tRNA synthetase | ATP + L-leucine + tRNA(Leu) -> AMP + diphosphate + Leu-tRNA(Leu) | cytoplasm | 6.1.1.4 | CDC60 [YPL160W] | 9742237
lysyl-tRNA synthetase | ATP + L-lysine + tRNA(Lys) -> AMP + diphosphate + Lys-tRNA(Lys) | cytoplasm | 6.1.1.6 | KRS1 [YDR037W] | 2903861
methionyl-tRNA synthetase | ATP + L-methionine + tRNA(Met) -> AMP + diphosphate + Met-tRNA(Met) | cytoplasm | 6.1.1.10 | MES1 [YGR264C] | 6304034
phenylalanyl-tRNA synthetase | ATP + L-phenylalanine + tRNA(Phe) -> AMP + diphosphate + Phe-tRNA(Phe) | cytoplasm | 6.1.1.20 | FRS2 [YFL022C] and FRS1 [YLR060W] | 3049607
prolyl-tRNA synthetase | ATP + L-proline + tRNA(Pro) -> AMP + diphosphate + Pro-tRNA(Pro) | cytoplasm | 6.1.1.15 | YHR020W | -
seryl-tRNA synthetase | ATP + L-serine + tRNA(Ser) -> AMP + diphosphate + Ser-tRNA(Ser) | cytoplasm | 6.1.1.11 | SES1 [YDR023W] or DIA4 [YHR011W] | 3031581
threonyl-tRNA synthetase | ATP + L-threonine + tRNA(Thr) -> AMP + diphosphate + Thr-tRNA(Thr) | cytoplasm | 6.1.1.3 | THS1 [YIL078W] | 2995918
threonyl-tRNA synthetase | ATP + L-threonine + tRNA(Thr) -> AMP + diphosphate + Thr-tRNA(Thr) | mitochondrion | 6.1.1.3 | MST1 [YKL194C] | 2999113
tryptophanyl-tRNA synthetase | ATP + L-tryptophan + tRNA(Trp) -> AMP + diphosphate + Trp-tRNA(Trp) | cytoplasm | 6.1.1.2 | WRS1 [YOL097C] | 9046085
valyl-tRNA synthetase | ATP + L-valine + tRNA(Val) -> AMP + diphosphate + Val-tRNA(Val) | cytoplasm | 6.1.1.9 | VAS1 [YGR094W] | 3294828
D-aminoacyl-tRNA deacylase (DTD) (EC 3.1.1.96) (D-tyrosyl-tRNA(Tyr) deacylase) (Gly-tRNA(Ala) deacylase) (EC 3.1.1.-) | H2O + Glycyl-tRNA(Ala) <-> H+ + L-glycine + tRNA(Ala) | cytoplasm | 3.1.1.96, 3.1.1.- | DTD1 [YDL219W] | -
glycyl-tRNA synthetase | ATP + L-glycine + tRNA(Gly) -> AMP + diphosphate + Gly-tRNA(Gly) | cytoplasm | 6.1.1.14 | GRS1 [YBR121C] or GRS2 [YPR081C] | 10874035
alanyl-tRNA synthetase | ATP + L-alanine + tRNA(Ala) -> Ala-tRNA(Ala) + AMP + diphosphate | cytoplasm | 6.1.1.7 | ALA1 [YOR335C] | 7761427
D-aminoacyl-tRNA deacylase (DTD) (EC 3.1.1.96) (D-tyrosyl-tRNA(Tyr) deacylase) (Gly-tRNA(Ala) deacylase) (EC 3.1.1.-) | H2O + D-tyrosyl-tRNA(Tyr) <-> H+ + tRNA(Tyr) + D-tyrosine | cytoplasm | 3.1.1.96, 3.1.1.- | DTD1 [YDL219W] | -
tyrosyl-tRNA synthetase | ATP + L-tyrosine + tRNA(Tyr) -> AMP + diphosphate + Tyr-tRNA(Tyr) | cytoplasm | 6.1.1.1 | TYS1 [YGR185C] | 8509419

Genes: ALA1, YDR341C, DED81, DPS1, CRS1, GLN4, GUS1, GRS1, GRS2, HTS1, ILS1, CDC60, KRS1, MES1, FRS2, FRS1, YHR020W, SES1, DIA4, THS1, MST1, WRS1, TYS1, VAS1, DTD1